Cardiolipin Biosynthesis CL(13:0/13:0/14:0/i-17:0) (SMP0665580)

Organism: Rattus norvegicus
Category: Metabolite Pathway / Metabolic
Propagated by homology from SMP0225069

Description:
Cardiolipin (CL) is an important component of the inner mitochondrial membrane where it constitutes about 20% of the total lipid composition. It is essential for the optimal function of numerous enzymes that are involved in mitochondrial energy metabolism (Wikipedia). Cardiolipin biosynthesis occurs mainly in the mitochondria, but there also exists an alternative synthesis route for CDP-diacylglycerol that takes place in the endoplasmic reticulum. This second route may supplement this pathway. All membrane-localized enzymes are coloured dark green in the image. First, dihydroxyacetone phosphate (or glycerone phosphate) from glycolysis is used by the cytosolic enzyme glycerol-3-phosphate dehydrogenase [NAD(+)] to synthesize sn-glycerol 3-phosphate. Second, the mitochondrial outer membrane enzyme glycerol-3-phosphate acyltransferase esterifies an acyl-group to the sn-1 position of sn-glycerol 3-phosphate to form 1-acyl-sn-glycerol 3-phosphate (lysophosphatidic acid or LPA). Third, the enzyme 1-acyl-sn-glycerol-3-phosphate acyltransferase converts LPA into phosphatidic acid (PA or 1,2-diacyl-sn-glycerol 3-phosphate) by esterifying an acyl-group to the sn-2 position of the glycerol backbone. PA is then transferred to the inner mitochondrial membrane to continue cardiolipin synthesis. Fourth, magnesium-dependent phosphatidate cytidylyltransferase catalyzes the conversion of PA into CDP-diacylglycerol. Fifth, CDP-diacylglycerol--glycerol-3-phosphate 3-phosphatidyltransferase synthesizes phosphatidylglycerophosphate (PGP). Sixth, phosphatidylglycerophosphatase and protein-tyrosine phosphatase dephosphorylates PGP to form phosphatidylglycerol (PG). Last, cardiolipin synthase catalyzes the synthesis of cardiolipin by transferring a phosphatidyl group from a second CDP-diacylglycerol to PG. It requires a divalent metal cation cofactor.

References:
PMID 15057822, PMID 22673903, PMID 15489334, PMID 15632090